AGORA2 Actinobacillus pleuropneumoniae serovar 10 str D13039: Bile acid metabolism
Organism: Actinobacillus pleuropneumoniae serovar 10 str D13039
3 reactions and 1 gene.

1. Glycodeoxycholate hydrolysis by bile salt hydrolase (EC 3.5.1.24), periplasmatic (GDCABSHepp)
   Glycodeoxycholic Acid + H2O -> deoxycholic acid + Glycine + H+  (periplasm)

2. rxn03289 (HC01459OR)
   3alpha,7alpha,12alpha,24-Tetrahydroxy-5beta-cholestanoyl-CoA + NAD+ <-> 3alpha,7alpha,12alpha-trihydroxy-24-oxo-5beta-cholestan-26-oyl-CoA(4-) + H+ + NADH  (cytosol)
   Genes: APPSER10_RS04595

3. Taurodeoxycholate hydrolysis by bile salt hydrolase (EC 3.5.1.24), periplasmatic (TDCABSHepp)
   H2O + Taurodeoxycholic acid -> deoxycholic acid + Taurine  (periplasm)